AGORA2 Escherichia coli Xuzhou21, a genome-scale metabolic model of Escherichia coli Xuzhou21: subsystems with one or two reactions

Carbon fixation pathways in prokaryotes
- 3-hydroxypropanoyl-CoA(4-) <=> Water + acryloyl-CoA(4-) in the cytosol. 3-Hydroxypropionyl-CoA hydro-lyase, encoded by CDCO157_RS24490 or CDCO157_RS16200.

Benzoate degradation
- Coenzyme A + 3-Oxoadipyl-CoA => Acetyl-CoA + Succinyl-CoA in the cytosol. 3-oxoadipyl-CoA thiolase (EC 2.3.1.174), no gene assigned.

Aminobenzoate degradation
- 4-nitrophenyl phosphate(2-) + Water => proton + hydrogenphosphate + 4-Hydroxynitrobenzene, p-Nitrophenol in the cytosol. 4-Nitrophenyl phosphate phosphohydrolase (EC 3.1.3.1, 3.1.3.2, 3.1.3.41), encoded by CDCO157_RS02240.
- Benzamide + Water => benzoate + Ammonium in the cytosol. Acylamide aminohydrolase (EC 3.5.1.4), encoded by CDCO157_RS01285.

Beta-alanine metabolism
- 4-Aminobutanal + Water + Nicotinamide adenine dinucleotide => 4-Aminobutanoate + 2 proton + Nicotinamide adenine dinucleotide - reduced in the cytosol. Aminobutyraldehyde Dehydrogenase (EC 1.2.1.-, 1.2.1.19, 1.2.1.3), encoded by CDCO157_RS10235.
- L-aspartate + proton => beta-alanine + Carbon dioxide in the cytosol. Aspartate 1-Decarboxylase (EC 4.1.1.11, 4.1.1.15), encoded by 741093.3.130.peg.

Transport, extracellular
- Benzamide [extracellular space] <=> Benzamide [periplasm]. Benzamide diffusion extracellular to periplasm, no gene assigned.

C5-branched dibasic acid metabolism
- (S)-Citramalate => Acetate + Pyruvate in the cytosol. Citramalate lyase, no gene assigned.

Biosynthesis of siderophore group nonribosomal peptides
- Water + Isochorismate => 2,3-Dihydro-2,3-dihydroxybenzoate + Pyruvate in the cytosol. isochorismatase (EC 3.3.2.1), encoded by CDCO157_RS03265.
- 2,3-Dihydro-2,3-dihydroxybenzoate + Nicotinamide adenine dinucleotide <=> 2,3-Dihydroxybenzoate + proton + Nicotinamide adenine dinucleotide - reduced in the cytosol. 2,3-dihydro-2,3-dihydroxybenzoate dehydrogenase (EC 1.3.1.28), encoded by CDCO157_RS03270.

Nucleotide sugar metabolism
- dTTP + D-Glucose 1-phosphate + proton => dTDP-glucose(2-) + Diphosphate in the cytosol. Glucose-1-Phosphate Thymidylyltransferase (EC 2.7.7.24), encoded by CDCO157_RS24195.
- dTDP-glucose(2-) => dTDP-4-dehydro-6-deoxy-alpha-D-glucose(2-) + Water in the cytosol. DTDPglucose 4, 6-Dehydratase (EC 4.2.1.46), encoded by CDCO157_RS24190.

Heparan sulfate degradation
- Water + Lactulose => D-Fructose + D-Galactose in the cytosol. B-galactosidase (Lactulose), encoded by 741093.3.393_12.peg or 741093.3.3985_12.peg.

tRNA Charging
- L-Glutamyl-tRNA(Glu) + proton + Nicotinamide adenine dinucleotide phosphate - reduced => L-Glutamate 1-semialdehyde + Nicotinamide adenine dinucleotide phosphate + tRNA (Glu) in the cytosol. glutamyl-tRNA reductase (EC 1.2.1.70), encoded by CDCO157_RS08840.
- ATP + L-glutamate + tRNA (Glu) => AMP + L-Glutamyl-tRNA(Glu) + Diphosphate in the cytosol. Glutamyl-tRNA synthetase (EC 6.1.1.17), encoded by CDCO157_RS16495.

Miscellaneous
- Carbon dioxide + Water <=> proton + Bicarbonate in the cytosol. Carboxylic Acid Dissociation (EC 4.2.1.1), encoded by CDCO157_RS00660 or CDCO157_RS02020.

Squalene and cholesterol synthesis
- Isopentenyl diphosphate <=> Dimethylallyl diphosphate in the cytosol. Isopentenyl-Diphosphate D-Isomerase (EC 5.3.3.2), encoded by CDCO157_RS19085.

Oxidative phosphorylation
- Water + Diphosphate => proton + 2 hydrogenphosphate in the cytosol. Inorganic Diphosphatase (EC 3.6.1.1), encoded by CDCO157_RS26610.

Lipoate metabolism
- ATP + Lipoate <=> lipoyl-AMP(1-) + Diphosphate in the cytosol. RE1944 (EC 2.3.1.65), encoded by CDCO157_RS31720.

Selenoamino acid metabolism
- ATP + Water + Selenide => AMP + hydrogenphosphate + Selenophosphate in the cytosol. Selenophosphate Synthase (EC 2.7.9.3), encoded by CDCO157_RS12450.

Naphthalene degradation
- Naphthyl-2-methyl-succinic acid + Succinyl-CoA <=> Naphthyl-2-methyl-succinyl-CoA + Succinate in the cytosol. Acetyl-CoA:acetoacetyl-CoA transferase, alpha subunit (EC 2.8.3.8) (EC 2.8.3.-), encoded by CDCO157_RS12080 and CDCO157_RS12080.